SRR22360819_bin.4 (ParkinsonLab/Chicken_microbiome): wax esters biosynthesis II
Organism: an organism or community that the file does not name
33 reactions and 1 gene.

reaction | equation | compartment | EC | gene rule | PMID
Butanoate:CoA ligase (AMP-forming) | ATP + CoA + Butyrate → H+ + AMP + PPi + Butyryl-CoA | cytosol | 6.2.1.2, 6.2.1.3 | k141_83380_3992_2532 | -
Palmitate:CoA ligase (AMP-forming) | ATP + CoA + Palmitate → H+ + AMP + PPi + Palmitoyl-CoA | cytosol | 6.2.1.2, 6.2.1.3 | k141_83380_3992_2532 | -
FACOAL140(ISO) | ATP + CoA + fa1 → AMP + PPi + fa1coa | cytosol | 6.2.1.2, 6.2.1.3 | k141_83380_3992_2532 | -
FACOAL150(anteiso) | ATP + CoA + fa4 → AMP + PPi + fa4coa | cytosol | 6.2.1.2, 6.2.1.3 | k141_83380_3992_2532 | -
FACOAL150(ISO) | ATP + CoA + fa3 → AMP + PPi + fa3coa | cytosol | 6.2.1.2, 6.2.1.3 | k141_83380_3992_2532 | -
FACOAL160(ISO) | ATP + CoA + fa6 → AMP + PPi + fa6coa | cytosol | 6.2.1.2, 6.2.1.3 | k141_83380_3992_2532 | -
FACOAL170(anteiso) | ATP + CoA + fa12 → AMP + PPi + fa12coa | cytosol | 6.2.1.2, 6.2.1.3 | k141_83380_3992_2532 | -
FACOAL170(ISO) | ATP + CoA + fa11 → AMP + PPi + fa11coa | cytosol | 6.2.1.2, 6.2.1.3 | k141_83380_3992_2532 | -
acyl-coenzyme A ligase | ATP + CoA + Myristic acid → H+ + AMP + PPi + Myristoyl-CoA | cytosol | 6.2.1.2, 6.2.1.3 | k141_83380_3992_2532 | -
fatty-acid-CoA ligase (decanoate transport via vectoral Co-A coupling) | ATP [cytosol] + CoA [cytosol] + H+ [extracellular space] + Decanoate [extracellular space] → 2 H+ [cytosol] + AMP [cytosol] + PPi [cytosol] + Decanoyl-CoA [cytosol] | several | 6.2.1.2, 6.2.1.3 | k141_83380_3992_2532 | -
fatty-acid-CoA ligase (dodecanoate transport via vectoral Co-A coupling) | ATP [cytosol] + CoA [cytosol] + H+ [extracellular space] + ddca [extracellular space] → 2 H+ [cytosol] + AMP [cytosol] + PPi [cytosol] + Lauroyl-CoA [cytosol] | several | 6.2.1.2, 6.2.1.3 | k141_83380_3992_2532 | -
fatty-acid-CoA ligase (tetradecanoate transport via vectoral Co-A coupling) | ATP [cytosol] + CoA [cytosol] + H+ [extracellular space] + Myristic acid [extracellular space] → 2 H+ [cytosol] + AMP [cytosol] + PPi [cytosol] + Myristoyl-CoA [cytosol] | several | 6.2.1.2, 6.2.1.3 | k141_83380_3992_2532 | -
fatty-acid-CoA ligase (tetradecenoate transport via vectoral Co-A coupling) | ATP [cytosol] + CoA [cytosol] + H+ [extracellular space] + tetradecenoate [extracellular space] → H+ [cytosol] + AMP [cytosol] + PPi [cytosol] + Tetradecenoyl-CoA [cytosol] | several | 6.2.1.2, 6.2.1.3 | k141_83380_3992_2532 | -
fatty-acid-CoA ligase (hexadecanoate transport via vectoral Co-A coupling) | ATP [cytosol] + CoA [cytosol] + H+ [extracellular space] + Palmitate [extracellular space] → 2 H+ [cytosol] + AMP [cytosol] + PPi [cytosol] + Palmitoyl-CoA [cytosol] | several | 6.2.1.2, 6.2.1.3 | k141_83380_3992_2532 | -
fatty-acid-CoA ligase (hexadecenoate transport via vectoral Co-A coupling) | ATP [cytosol] + CoA [cytosol] + H+ [extracellular space] + hexadecenoate [extracellular space] → H+ [cytosol] + AMP [cytosol] + PPi [cytosol] + Hexadecenoyl-CoA [cytosol] | several | 6.2.1.2, 6.2.1.3 | k141_83380_3992_2532 | -
fatty-acid-CoA ligase (octadecanoate transport via vectoral Co-A coupling) | ATP [cytosol] + CoA [cytosol] + H+ [extracellular space] + ocdca [extracellular space] → 2 H+ [cytosol] + AMP [cytosol] + PPi [cytosol] + strcoa [cytosol] | several | 6.2.1.2, 6.2.1.3 | k141_83380_3992_2532 | -
fatty-acid-CoA ligase (octadecenoate transport via vectoral Co-A coupling) | ATP [cytosol] + CoA [cytosol] + H+ [extracellular space] + octadecenoate [extracellular space] → H+ [cytosol] + AMP [cytosol] + PPi [cytosol] + Octadecenoyl-CoA [cytosol] | several | 6.2.1.2, 6.2.1.3 | k141_83380_3992_2532 | -
fatty-acid-CoA ligase (hexanoate transport via vectoral Co-A coupling) | ATP [cytosol] + CoA [cytosol] + H+ [extracellular space] + Hexanoate [extracellular space] → 2 H+ [cytosol] + AMP [cytosol] + PPi [cytosol] + Hexanoyl-CoA [cytosol] | several | 6.2.1.2, 6.2.1.3 | k141_83380_3992_2532 | -
fatty-acid-CoA ligase (octanoate transport via vectoral Co-A coupling) | ATP [cytosol] + CoA [cytosol] + H+ [extracellular space] + octanoate [extracellular space] → 2 H+ [cytosol] + AMP [cytosol] + PPi [cytosol] + Octanoyl-CoA [cytosol] | several | 6.2.1.2, 6.2.1.3 | k141_83380_3992_2532 | -
octanoyl-CoA ligase | ATP + CoA + octanoate → H+ + AMP + PPi + Octanoyl-CoA | cytosol | 6.2.1.2, 6.2.1.3 | k141_83380_3992_2532 | -
fatty-acid--CoA ligase (octadecynoate) | ATP + CoA + octadecynoate → AMP + PPi + Octadecynoyl-CoA | cytosol | 6.2.1.2, 6.2.1.3 | k141_83380_3992_2532 | -
acyl-coenzyme A ligase | ATP + CoA + ocdca → H+ + AMP + PPi + strcoa | cytosol | 6.2.1.2, 6.2.1.3 | k141_83380_3992_2532 | -
acyl-coenzyme A ligase | ATP + CoA + ddca → H+ + AMP + PPi + Lauroyl-CoA | cytosol | 6.2.1.2, 6.2.1.3 | k141_83380_3992_2532 | -
fatty-acid--CoA ligase (decanoate), peroxisomal | ATP + CoA + Decanoate → H+ + AMP + PPi + Decanoyl-CoA | cytosol | 6.2.1.2, 6.2.1.3 | k141_83380_3992_2532 | -
fatty-acid--CoA ligase (Iso-C16:1) | ATP + CoA + Fatty acid (Iso-C16:1) ⇌ H+ + AMP + PPi + Iso-C16:1 CoA | cytosol | 6.2.1.2, 6.2.1.3 | k141_83380_3992_2532 | -
fatty-acid--CoA ligase (anteiso-C17:1) | ATP + CoA + Fatty acid (Anteiso-C17:1) ⇌ H+ + AMP + PPi + Anteiso-C17:1 CoA | cytosol | 6.2.1.2, 6.2.1.3 | k141_83380_3992_2532 | -
fatty-acid--CoA ligase (Iso-C17:1) | ATP + CoA + Fatty acid (Iso-C17:1) ⇌ H+ + AMP + PPi + Iso-C17:1 CoA | cytosol | 6.2.1.2, 6.2.1.3 | k141_83380_3992_2532 | -
fatty-acid--CoA ligase (Iso-C14:0) | ATP + CoA + fa1 → AMP + PPi + Iso-C14:0 CoA | cytosol | 6.2.1.2, 6.2.1.3 | k141_83380_3992_2532 | -
fatty-acid--CoA ligase (anteiso-C15:0) | ATP + CoA + fa4 → AMP + PPi + Anteiso-C15:0 CoA | cytosol | 6.2.1.2, 6.2.1.3 | k141_83380_3992_2532 | -
fatty-acid--CoA ligase (Iso-C15:0) | ATP + CoA + fa3 → AMP + PPi + Iso-C15:0 CoA | cytosol | 6.2.1.2, 6.2.1.3 | k141_83380_3992_2532 | -
fatty-acid--CoA ligase (Iso-C16:0) | ATP + CoA + fa6 → AMP + PPi + Iso-C16:0 CoA | cytosol | 6.2.1.2, 6.2.1.3 | k141_83380_3992_2532 | -
fatty-acid--CoA ligase (Iso-C17:0) | ATP + CoA + fa11 → AMP + PPi + Iso-C17:0 CoA | cytosol | 6.2.1.2, 6.2.1.3 | k141_83380_3992_2532 | -
acyl coa transferase (c18:1(c9)) | ATP + CoA + Oleate → H+ + AMP + PPi + cis-octadec-9-enoyl-coa | cytosol | 6.2.1.2, 6.2.1.3 | k141_83380_3992_2532 | -